One subsystem of 2702.509 (emmamglass/bacterialvaginosis_interactions), a genome-scale metabolic model of Gardnerella vaginalis: 3 reactions and 5 genes.
The model file names no subsystems; reactions are grouped by the subsystem or pathway that their identifiers have in BiGG, VMH, KEGG or MetaCyc, so a group may be only a fragment of its pathway.
Identifiers like gva:HMPREF0424_1119 are KEGG genes, often of other species, which seem to stand in for this genome's matching genes.

reaction | equation | compartment | EC | gene rule | PMID
4-epimerase | UDP-glucose <=> UDP-galactose | cytosol | 5.1.3.2 | gva:HMPREF0424_1119 | -
UDP-D-galactopyranose furanomutase | UDP-galactose <=> UDP-D-galacto-1,4-furanose | cytosol | 5.4.99.9 | gva:HMPREF0424_1179 or lacy:A4V08_23345 | -
Sucrose Alpha-Glucohydrolase | Sucrose + H2O <=> D-Fructose + ALPHA-D-GLUCOSE | cytosol | 3.2.1.10, 3.2.1.20, 3.2.1.26 | gva:HMPREF0424_1332 or riv:Riv7116_2068 | -

Subsystem: Galactose metabolism